# RNA degradation - Nitrosomonas sp. Is79A3
KEGG pathway nii03018
Organism: Nitrosomonas sp. Is79A3 (Prokaryotes > Bacteria > Betaproteobacteria > Nitrosomonas)
Derived from the reference map by orthology, which does not show that the pathway is active here.
Only part of this genome's gene assignments is listed here.
Class: Genetic Information Processing > Folding, sorting and degradation

## Genes
- Nit79A3_2996: Polyphosphate kinase [K00937; EC 2.7.4.1]
- Nit79A3_1591: Polyribonucleotide nucleotidyltransferase [K00962; EC 2.7.7.8]
- Nit79A3_3558: poly(A) polymerase [K00970; EC 2.7.7.19]
- Nit79A3_2094: Enolase [K01689; EC 4.2.1.11]
- Nit79A3_2363: ATP-dependent DNA helicase RecQ [K03654; EC 5.6.2.4]
- Nit79A3_1755: Chaperone protein dnaK [K04043]
- Nit79A3_1538: 60 kDa chaperonin [K04077; EC 5.6.1.7]
- Nit79A3_1931: 60 kDa chaperonin [K04077; EC 5.6.1.7]
- Nit79A3_1315: ribonuclease, Rne/Rng family [K08300; EC 3.1.26.12]
- Nit79A3_0091: DEAD/DEAH box helicase domain protein [K11927; EC 5.6.2.7]
- Nit79A3_0811: DEAD/DEAH box helicase domain protein [K11927; EC 5.6.2.7]
- Nit79A3_2601: ribonuclease R [K12573; EC 3.1.13.1]
